KBase model GCF_000397205.1: Fructose and mannose metabolism
Organism: Pseudomonas protegens CHA0
8 reactions and 11 genes.
The model file names no subsystems; reactions are grouped by the subsystem or pathway that their identifiers have in BiGG, VMH, KEGG or MetaCyc, so a group may be only a fragment of its pathway.

- ATP + D-fructose-1-phosphate <-> ADP + H+ + D-fructose-1,6-bisphosphate in the cytosol. ATP:D-fructose-1-phosphate 6-phosphotransferase (EC 2.7.1.56), encoded by PFLCHA0_RS04380.
- D-fructose-1-phosphate <-> Glycerone-phosphate + D-Glyceraldehyde in the cytosol. D-Fructose 1-phosphate D-glyceraldehyde-3-phosphate-lyase (EC 4.1.2.13), encoded by PFLCHA0_RS28595.
- NADP + GDP-L-fucose <-> NADPH + H+ + GDP-4-dehydro-D-rhamnose in the cytosol. GDP-L-fucose:NADP+ 4-oxidoreductase (3,5-epimerizing) (EC 1.1.1.271), encoded by PFLCHA0_RS09885 and PFLCHA0_RS09855.
- NAD + D-Mannitol <-> NADH + H+ + D-Fructose in the cytosol. D-Mannitol:NAD+ 2-oxidoreductase (EC 1.1.1.11, 1.1.1.124, 1.1.1.138), encoded by PFLCHA0_RS15505.
- D-mannose-6-phosphate <-> D-Mannose1-phosphate in the cytosol. D-Mannose 6-phosphate 1,6-phosphomutase (EC 5.4.2.8), encoded by PFLCHA0_RS29985.
- GDP + D-Mannose1-phosphate <-> Phosphate + GDP-mannose in the cytosol. GDP:D-mannose-1-phosphate guanylyltransferase (EC 2.7.7.22), encoded by PFLCHA0_RS05155 and PFLCHA0_RS09840 and PFLCHA0_RS21360.
- GDP-mannose -> H2O + GDP-4-dehydro-D-rhamnose in the cytosol. GDP-mannose 4,6-hydro-lyase (GDP-4-dehydro-6-deoxy-D-mannose-forming) (EC 4.2.1.47), encoded by PFLCHA0_RS09860.
- H2O + 2 NAD + GDP-mannose <-> 2 NADH + 3 H+ + GDP-D-mannuronate in the cytosol. GDP-D-mannose:NAD+ 6-oxidoreductase (EC 1.1.1.132), encoded by PFLCHA0_RS05210.